28116.7 (emmamglass/PATHGENN): Selenocompound metabolism
Organism: Bacteroides ovatus
6 reactions and 28 genes.
The model file names no subsystems; reactions are grouped by the subsystem or pathway that their identifiers have in BiGG, VMH, KEGG or MetaCyc, so a group may be only a fragment of its pathway.
Identifiers like alus:STSP2_00020 are KEGG genes, often of other species, which seem to stand in for this genome's matching genes.

- Selenate + ATP <=> PPi + Adenylylselenate in the cytosol. ATP:selenate adenylyltransferase (EC 2.7.7.4), encoded by alus:STSP2_00020 or boa:Bovatus_00263 or boa:Bovatus_00262 or fer:FNB15_04195 or aol:S58_11700 or fte:Fluta_3921 or kna:B0W47_02390 or swp:swp_1589.
- Selenite + 3 NADPH + 4 H+ <=> Selenide + 3 H2O + 3 NADP in the cytosol. Hydrogen selenide:NADP+ oxidoreductase (EC 1.8.1.-, 1.8.1.9), encoded by metn:BK008_06325 or tfa:BW733_11380 or mthn:4412656_02447 or bprs:CK3_07190 or mche:BB28_13670 or boa:Bovatus_04569 or riv:Riv7116_3851 or tsm:ASU32_13775 or thn:NK55_06300 or taci:TDSAC_0959 or myv:G155_14230 or mgro:FZ046_18450.
- H2O + ATP + Selenide <=> Selenophosphate + Phosphate + AMP + H+ in the cytosol. Selenide,Water Dikinase (EC 2.7.9.3), encoded by bmed:GYM46_14115.
- Methylselenic acid + 2 NADPH + 3 H+ <=> Methaneselenol + 2 H2O + 2 NADP in the cytosol. methaneselenol:NADP+ oxidoreductase (EC 1.8.1.9), encoded by metn:BK008_06325 or tfa:BW733_11380 or mthn:4412656_02447 or bprs:CK3_07190 or mche:BB28_13670 or boa:Bovatus_04569 or riv:Riv7116_3851 or tsm:ASU32_13775 or thn:NK55_06300 or taci:TDSAC_0959 or myv:G155_14230 or mgro:FZ046_18450.
- Selenocystathionine + H2O <=> NH3 + Pyruvate + Selenohomocysteine in the cytosol. Selenocystathionine L-homocysteine-lyase (deaminating) (EC 4.4.1.8), encoded by boa:Bovatus_04394 or boa:Bovatus_01432.
- 5-Methyltetrahydropteroyltri-L-glutamate + Selenohomocysteine <=> Tetrahydropteroyltri-L-glutamate + Selenomethionine in the cytosol. 5-methyltetrahydropteroyltri-L-glutamate:L-selenohomocysteine Se-methyltransferase (EC 2.1.1.13, 2.1.1.14), encoded by boa:Bovatus_00072 or dtu:Dtur_0729 or parc:CI960_12965 or daa:AKL17_2636 or eel:EUBELI_01383.